D-Glutamine and D-glutamate metabolism in Ligilactobacillus ruminis CAG:367
Subsystem of Lactobacillus ruminis CAG:367 (Tjmoutinho/Lactobacillus), a genome-scale metabolic model of Ligilactobacillus ruminis CAG:367. It holds 3 reactions and 3 genes.
The model file names no subsystems; reactions are grouped by the subsystem or pathway that their identifiers have in BiGG, VMH, KEGG or MetaCyc, so a group may be only a fragment of its pathway.

- L-Glutamate <-> D-Glutamate in the cytosol. glutamate racemase (EC 5.1.1.3), encoded by 1263085_._3_._peg_._1917 or 1263085_._3_._peg_._1078.
- ATP + D-Glutamate + UDP-N-acetylmuramoyl-L-alanine -> ADP + Phosphate + H+ + UDP-N-acetylmuramoyl-L-alanyl-D-glutamate in the cytosol. UDP-N-acetylmuramoyl-L-alanine:D-glutamate ligase(ADP-forming) (EC 6.3.2.9), encoded by 1263085_._3_._peg_._1068.
- ATP + L-Alanine + UDP-MurNAc -> ADP + Phosphate + H+ + UDP-N-acetylmuramoyl-L-alanine in the cytosol. UDP-N-acetylmuramate:L-alanine ligase (ADP-forming) (EC 6.3.2.8), no gene assigned.

Genes: 1263085_._3_._peg_._1068, 1263085_._3_._peg_._1917, 1263085_._3_._peg_._1078